One subsystem of AGORA 1.03 Bacteroides sp. 20_3, a genome-scale metabolic model of Bacteroides sp. 20_3: 10 reactions and 7 genes.

1. 1-deoxy-D-xylulose 5-phosphate synthase, EC 2.2.1.7
   Glyceraldehyde 3-phosphate + H+ + pyruvate → CO2 + 1-deoxy-D-xylulose 5-phosphate  (cytosol)
   Genes: 469591.4.peg.3483

2. 1-deoxy-D-xylulose reductoisomerase, reversible
   1-deoxy-D-xylulose 5-phosphate + H+ + NADPH ⇌ 2-C-methyl-D-erythritol 4-phosphate + NADP+  (cytosol)
   Genes: 469591.4.peg.3633

3. 2-C-methyl-D-erythritol 4-phosphate cytidylyltransferase, EC 2.7.7.60
   2-C-methyl-D-erythritol 4-phosphate + CTP + H+ → 4-(cytidine 5-diphospho)-2-C-methyl-D-erythritol + Diphosphate  (cytosol)
   Genes: 469591.4.peg.3535

4. 4-(cytidine 5-diphospho)-2-C-methyl-D-erythritol kinase, EC 2.7.1.148
   4-(cytidine 5-diphospho)-2-C-methyl-D-erythritol + ATP → 2-phospho-4-(cytidine 5-diphospho)-2-C-methyl-D-erythritol + ADP + H+  (cytosol)
   Genes: 469591.4.peg.3078

5. 2-C-methyl-D-erythritol 2,4-cyclodiphosphate synthase, EC 4.6.1.12
   2-phospho-4-(cytidine 5-diphospho)-2-C-methyl-D-erythritol → 2-C-methyl-D-erythritol 2,4-cyclodiphosphate + CMP  (cytosol)
   Genes: 469591.4.peg.3392

6. 2C-methyl-D-erythritol 2,4 cyclodiphosphate dehydratase
   2-C-methyl-D-erythritol 2,4-cyclodiphosphate + NADH → 1-hydroxy-2-methyl-2-(E)-butenyl 4-diphosphate + H2O + NAD+  (cytosol)
   Genes: 469591.4.peg.4807

7. 1-hydroxy-2-methyl-2-(E)-butenyl 4-diphosphate reductase (dmpp), EC 1.17.1.2
   1-hydroxy-2-methyl-2-(E)-butenyl 4-diphosphate + H+ + NADH → Dimethylallyl diphosphate + H2O + NAD+  (cytosol)
   Genes: 469591.4.peg.835

8. 4-hydroxy-3-methylbut-2-enyl diphosphate reductase (NADP), reversible
   1-hydroxy-2-methyl-2-(E)-butenyl 4-diphosphate + H+ + NADPH ⇌ Dimethylallyl diphosphate + H2O + NADP+  (cytosol)
   Genes: 469591.4.peg.835

9. 1-hydroxy-2-methyl-2-(E)-butenyl 4-diphosphate reductase (ipdp), EC 1.17.1.2
   1-hydroxy-2-methyl-2-(E)-butenyl 4-diphosphate + H+ + NADH → H2O + Isopentenyl diphosphate + NAD+  (cytosol)
   Genes: 469591.4.peg.835

10. isopentenyl-diphosphateNAD(P)+ oxidoreductase
   1-hydroxy-2-methyl-2-(E)-butenyl 4-diphosphate + H+ + NADPH → H2O + Isopentenyl diphosphate + NADP+  (cytosol)
   Genes: 469591.4.peg.835

Genes: 469591.4.peg.3078, 469591.4.peg.835, 469591.4.peg.3633, 469591.4.peg.3483, 469591.4.peg.4807, 469591.4.peg.3392, 469591.4.peg.3535

Subsystem: Terpenoid backbone biosynthesis